SRR9206390.asm1 (Gibbons-Lab/2021_microbiome_course_data): Transport, extracellular
Organism: an organism or community that the file does not name
39 reactions and 29 genes.
The model file names no subsystems; reactions are grouped by the subsystem or pathway that their identifiers have in BiGG, VMH, KEGG or MetaCyc, so a group may be only a fragment of its pathway.

- L Arabinitol [extracellular space] <-> L Arabinitol [cytosol]. L arabinitol transport via passive diffusion, no gene assigned.
- Acetaldehyde [extracellular space] <-> Acetaldehyde [cytosol]. Acetaldehyde reversible transport, spontaneous (no gene).
- N-Acetyl-L-glutamate [cytosol] <-> N-Acetyl-L-glutamate [extracellular space]. Transport of N-Acetyl-L-Glutamate, Diffusion, no gene assigned.
- L-Alanine [extracellular space] + H+ [extracellular space] -> L-Alanine [cytosol] + H+ [cytosol]. L alanine reversible transport via proton symport, encoded by k141_23_285.
- L-Alanine [extracellular space] + Sodium [extracellular space] -> L-Alanine [cytosol] + Sodium [cytosol]. Alanine-Sodium symporter, encoded by k141_23_285 or k141_36_158 or k141_36_346.
- L-Arginine [extracellular space] + H+ [extracellular space] -> L-Arginine [cytosol] + H+ [cytosol]. L arganine reversible transport via proton symport, encoded by k141_36_158.
- L-Arginine [extracellular space] <-> L-Arginine [cytosol]. ARGtiDF, encoded by k141_36_158.
- L-Asparagine [extracellular space] + Sodium [extracellular space] -> L-Asparagine [cytosol] + Sodium [cytosol]. L-asparagine transport in via sodium symport, encoded by k141_36_346.
- Benzoate [extracellular space] <-> Benzoate [cytosol]. Benzoate transport (diffusion), spontaneous (no gene).
- ATP [cytosol] + 2 Calcium [cytosol] + H2O [cytosol] -> ADP [cytosol] + 2 Calcium [extracellular space] + H+ [extracellular space] + Phosphate [cytosol]. CAATPS, encoded by k141_38_53.
- CO2 [extracellular space] <-> CO2 [cytosol]. CO2 transporter via diffusion, spontaneous (no gene).
- ATP [cytosol] + Deoxyribose [extracellular space] + H2O [cytosol] -> ADP [cytosol] + Deoxyribose [cytosol] + H+ [cytosol] + Phosphate [cytosol]. Deoxyribose transport via ABC system, encoded by k141_45_46.
- H+ [extracellular space] + D-Lactate [extracellular space] -> H+ [cytosol] + D-Lactate [cytosol]. D lactate transport via proton symport, encoded by k141_45_69.
- Fe2+ [extracellular space] -> Fe2+ [cytosol]. Iron  II  transport, encoded by k141_17_180 or k141_17_269 or k141_23_292 or k141_25_48 or k141_62_33.
- Glycolaldehyde [extracellular space] <-> Glycolaldehyde [cytosol]. Glycoaldehydye reversible transport, no gene assigned.
- D-Glucose [extracellular space] + H+ [extracellular space] -> D-Glucose [cytosol] + H+ [cytosol]. D-glucose transport in via proton symport, encoded by k141_17_94 or k141_22_21.
- Glycolate [extracellular space] + H+ [extracellular space] -> Glycolate [cytosol] + H+ [cytosol]. Glycolate transport via proton symport, reversible, encoded by k141_45_69.
- Glycine [extracellular space] + H+ [extracellular space] -> Glycine [cytosol] + H+ [cytosol]. Glycine reversible transport via proton symport, encoded by k141_23_285.
- Glycine [extracellular space] + Sodium [extracellular space] -> Glycine [cytosol] + Sodium [cytosol]. Glycine transport via sodium symport, encoded by k141_36_346.
- Guanine [extracellular space] <-> Guanine [cytosol]. Guanine transport, encoded by k141_20_113.
- H2O [extracellular space] <-> H2O [cytosol]. H2O transport via diffusion, encoded by k141_22_21 (can also be spontaneous).
- H+ [extracellular space] + Potassium [extracellular space] -> H+ [cytosol] + Potassium [cytosol]. Potassium reversible transport  via proton symport, encoded by k141_17_159 or k141_45_61.
- H+ [extracellular space] + Lactose [extracellular space] -> H+ [cytosol] + Lactose [cytosol]. Lactose transport via proton symport, no gene assigned.
- L-Lysine [extracellular space] <-> L-Lysine [cytosol]. LYStiDF, encoded by k141_36_158.
- H+ [extracellular space] + L-Lactate [extracellular space] -> H+ [cytosol] + L-Lactate [cytosol]. L lactate reversible transport via proton symport, encoded by k141_45_69.
- H+ [extracellular space] + D-Mannose [extracellular space] -> H+ [cytosol] + D-Mannose [cytosol]. D mannose transport in via proton symport, encoded by k141_21_105 or k141_32_8 or k141_38_17 or k141_64_137.
- H+ [extracellular space] + Sodium [cytosol] -> H+ [cytosol] + Sodium [extracellular space]. Sodium proton antiporter  HNA is 11, encoded by k141_17_204 or k141_17_262 or k141_20_26 or k141_41_33.
- Nicotinamide [extracellular space] <-> Nicotinamide [cytosol]. Nicotinamide acid uptake, no gene assigned.
- Phenylacetaldehyde [cytosol] <-> Phenylacetaldehyde [extracellular space]. Phenylacetaldehyde transport  extracellular, no gene assigned.
- Protoheme [extracellular space] <-> Protoheme [cytosol]. Heme transport, no gene assigned.
- H+ [extracellular space] + L-Proline [extracellular space] -> H+ [cytosol] + L-Proline [cytosol]. L proline reversible transport via proton symport, encoded by k141_64_242.
- H+ [extracellular space] + Spermidine [cytosol] -> H+ [cytosol] + Spermidine [extracellular space]. Spermidine transport in via proton antiport, no gene assigned.
- H+ [extracellular space] + Succinate [extracellular space] -> H+ [cytosol] + Succinate [cytosol]. Succinate transport via proton symport, encoded by k141_34_30.
- Thymine [extracellular space] <-> Thymine [cytosol]. Thymine reversible transport via facilated diffusion, encoded by k141_20_113.
- Uracil [extracellular space] <-> Uracil [cytosol]. Uracil transport via facilated diffusion, encoded by k141_20_113 or k141_21_212.
- Urea [extracellular space] <-> Urea [cytosol]. Urea transport via facilitate diffusion, encoded by k141_22_197.
- D-Xylose [extracellular space] <-> D-Xylose [cytosol]. D xylose reversible transport, encoded by k141_21_105 or k141_41_22.
- Ornithine [extracellular space] <-> Ornithine [cytosol]. Ornithine transport via diffusion, encoded by k141_36_158.
- Ornithine [cytosol] + Putrescine [extracellular space] <-> Ornithine [extracellular space] + Putrescine [cytosol]. Putrescine/ornithine antiporter, no gene assigned.

Genes: k141_23_285, k141_36_158, k141_36_346, k141_38_53, k141_45_46, k141_45_69, k141_17_180, k141_17_269, k141_23_292, k141_25_48, k141_62_33, k141_17_94, k141_22_21, k141_20_113, k141_17_159, k141_45_61, k141_21_105, k141_32_8, k141_38_17, k141_64_137, k141_17_204, k141_17_262, k141_20_26, k141_41_33, k141_64_242, k141_34_30, k141_21_212, k141_22_197, k141_41_22